Fatty acid biosynthesis in Trichormus variabilis ATCC 29413
Subsystem of Anabaena_variabilis_ATCC_29413_(Anabaena_flos-aquae_UTEX_1444)_SEED_model (kbaseattic/transform), a genome-scale metabolic model of Trichormus variabilis ATCC 29413. It holds 17 reactions and 33 genes.
The model file names no subsystems; reactions are grouped by the subsystem or pathway that their identifiers have in BiGG, VMH, KEGG or MetaCyc, so a group may be only a fragment of its pathway.

1. Hexadecanoyl-[acyl-carrier protein]:malonyl-CoA, EC 1.3.1.9
   H+ + NADH + (2E)-Hexadecenoyl-[acp] -> hexadecanoyl-acp + NAD  (cytosol_0)
   Genes: Anabaena_variabilis.CDS.4686 or Anabaena_variabilis.CDS.2756 or Anabaena_variabilis.CDS.4487

2. hexadecanoyl-ACP:[acyl-carrier-protein] transferase, EC 2.3.1.2
   hexadecanoyl-acp + CoA <-> Palmitoyl-CoA + ACP  (cytosol_0)
   Genes: Anabaena_variabilis.CDS.5473 or Anabaena_variabilis.CDS.6199 or Anabaena_variabilis.CDS.5315 or Anabaena_variabilis.CDS.2912 or Anabaena_variabilis.CDS.5316 or Anabaena_variabilis.CDS.6201 or Anabaena_variabilis.CDS.2538 or Anabaena_variabilis.CDS.1329 or Anabaena_variabilis.CDS.5466 or Anabaena_variabilis.CDS.6301 or Anabaena_variabilis.CDS.5995 or Anabaena_variabilis.CDS.5155 or Anabaena_variabilis.CDS.3838 or Anabaena_variabilis.CDS.6298 or Anabaena_variabilis.CDS.440 or Anabaena_variabilis.CDS.2541 or Anabaena_variabilis.CDS.6202

3. malonyl-ACP:[acyl-carrier-protein] transferase, EC 2.3.1.39
   ACP + Malonyl-CoA <-> Malonyl-acyl-carrierprotein- + CoA  (cytosol_0)
   Genes: Anabaena_variabilis.CDS.5473 or Anabaena_variabilis.CDS.6199 or Anabaena_variabilis.CDS.5315 or Anabaena_variabilis.CDS.2912 or Anabaena_variabilis.CDS.5316 or Anabaena_variabilis.CDS.6201 or Anabaena_variabilis.CDS.2538 or Anabaena_variabilis.CDS.1329 or Anabaena_variabilis.CDS.5466 or Anabaena_variabilis.CDS.6301 or Anabaena_variabilis.CDS.5995 or Anabaena_variabilis.CDS.5155 or Anabaena_variabilis.CDS.3838 or Anabaena_variabilis.CDS.6298 or Anabaena_variabilis.CDS.440 or Anabaena_variabilis.CDS.2541 or Anabaena_variabilis.CDS.6202

4. (3R)-3-Hydroxyoctanoyl-[acyl-carrier-protein]:NADP+ oxidoreductase, EC 2.3.1.86
   (R)-3-Hydroxyoctanoyl-[acyl-carrier protein] + NADP <-> H+ + 3-oxooctanoyl-acp + NADPH  (cytosol_0)
   Genes: Anabaena_variabilis.CDS.6382 or Anabaena_variabilis.CDS.5729 or Anabaena_variabilis.CDS.2497 or Anabaena_variabilis.CDS.4549 or Anabaena_variabilis.CDS.1064 or Anabaena_variabilis.CDS.4680 or Anabaena_variabilis.CDS.1815 or Anabaena_variabilis.CDS.6238 or Anabaena_variabilis.CDS.5050 or Anabaena_variabilis.CDS.548 or Anabaena_variabilis.CDS.3691 or Anabaena_variabilis.CDS.4107

5. (3R)-3-Hydroxytetradecanoyl-[acyl-carrier-protein]:NADP+, EC 2.3.1.86
   HMA + NADP <-> H+ + 3-oxotetradecanoyl-acp + NADPH  (cytosol_0)
   Genes: Anabaena_variabilis.CDS.6382 or Anabaena_variabilis.CDS.5729 or Anabaena_variabilis.CDS.2497 or Anabaena_variabilis.CDS.4549 or Anabaena_variabilis.CDS.1064 or Anabaena_variabilis.CDS.4680 or Anabaena_variabilis.CDS.1815 or Anabaena_variabilis.CDS.6238 or Anabaena_variabilis.CDS.5050 or Anabaena_variabilis.CDS.548 or Anabaena_variabilis.CDS.3691 or Anabaena_variabilis.CDS.4107

6. Dodecanoyl-[acyl-carrier protein]:malonyl-CoA, EC 1.3.1.9
   H+ + (2E)-Dodecenoyl-[acp] + NADH -> Dodecanoyl-ACP + NAD  (cytosol_0)
   Genes: Anabaena_variabilis.CDS.4686 or Anabaena_variabilis.CDS.2756 or Anabaena_variabilis.CDS.4487

7. Butyryl-[acyl-carrier protein]:malonyl-CoA, EC 1.3.1.9
   H+ + NADH + But-2-enoyl-[acyl-carrier protein] -> Butyryl-ACP + NAD  (cytosol_0)
   Genes: Anabaena_variabilis.CDS.4686 or Anabaena_variabilis.CDS.2756 or Anabaena_variabilis.CDS.4487

8. (3R)-3-Hydroxyhexanoyl-[acyl-carrier-protein]:NADP+ oxidoreductase, EC 2.3.1.86
   NADP + D-3-Hydroxyhexanoyl-[acp] <-> H+ + 3-Oxohexanoyl-[acp] + NADPH  (cytosol_0)
   Genes: Anabaena_variabilis.CDS.6382 or Anabaena_variabilis.CDS.5729 or Anabaena_variabilis.CDS.2497 or Anabaena_variabilis.CDS.4549 or Anabaena_variabilis.CDS.1064 or Anabaena_variabilis.CDS.4680 or Anabaena_variabilis.CDS.1815 or Anabaena_variabilis.CDS.6238 or Anabaena_variabilis.CDS.5050 or Anabaena_variabilis.CDS.548 or Anabaena_variabilis.CDS.3691 or Anabaena_variabilis.CDS.4107

9. (3R)-3-Hydroxydodecanoyl-[acyl-carrier-protein]:NADP+ oxidoreductase, EC 2.3.1.86
   NADP + D-3-Hydroxydodecanoyl-[acp] <-> 3-oxododecanoyl-acp + H+ + NADPH  (cytosol_0)
   Genes: Anabaena_variabilis.CDS.6382 or Anabaena_variabilis.CDS.5729 or Anabaena_variabilis.CDS.2497 or Anabaena_variabilis.CDS.4549 or Anabaena_variabilis.CDS.1064 or Anabaena_variabilis.CDS.4680 or Anabaena_variabilis.CDS.1815 or Anabaena_variabilis.CDS.6238 or Anabaena_variabilis.CDS.5050 or Anabaena_variabilis.CDS.548 or Anabaena_variabilis.CDS.3691 or Anabaena_variabilis.CDS.4107

10. (3R)-3-Hydroxypalmitoyl-[acyl-carrier-protein]:NADP+ oxidoreductase, EC 2.3.1.86
   R-3-hydroxypalmitoyl-acyl-carrierprotein- + NADP <-> 3-oxohexadecanoyl-acp + H+ + NADPH  (cytosol_0)
   Genes: Anabaena_variabilis.CDS.6382 or Anabaena_variabilis.CDS.5729 or Anabaena_variabilis.CDS.2497 or Anabaena_variabilis.CDS.4549 or Anabaena_variabilis.CDS.1064 or Anabaena_variabilis.CDS.4680 or Anabaena_variabilis.CDS.1815 or Anabaena_variabilis.CDS.6238 or Anabaena_variabilis.CDS.5050 or Anabaena_variabilis.CDS.548 or Anabaena_variabilis.CDS.3691 or Anabaena_variabilis.CDS.4107

11. Octanoyl-[acyl-carrier protein]:malonyl-CoA, EC 1.3.1.9
   (2E)-Octenoyl-[acp] + H+ + NADH -> Octanoyl-ACP + NAD  (cytosol_0)
   Genes: Anabaena_variabilis.CDS.4686 or Anabaena_variabilis.CDS.2756 or Anabaena_variabilis.CDS.4487

12. Tetradecanoyl-[acyl-carrier protein]:malonyl-CoA, EC 1.3.1.9
   H+ + (2E)-Tetradecenoyl-[acp] + NADH -> NAD + Myristoyl-ACP  (cytosol_0)
   Genes: Anabaena_variabilis.CDS.4686 or Anabaena_variabilis.CDS.2756 or Anabaena_variabilis.CDS.4487

13. Acetyl-CoA:carbon-dioxide ligase (ADP-forming), EC 6.4.1.2
   ATP + H2CO3 + Acetyl-CoA <-> H+ + Phosphate + ADP + Malonyl-CoA  (cytosol_0)
   Genes: Anabaena_variabilis.CDS.4278

14. Hexanoyl-[acyl-carrier protein]:malonyl-CoA, EC 1.3.1.9
   H+ + NADH + (2E)-Hexenoyl-[acp] -> Hexanoyl-ACP + NAD  (cytosol_0)
   Genes: Anabaena_variabilis.CDS.4686 or Anabaena_variabilis.CDS.2756 or Anabaena_variabilis.CDS.4487

15. (3R)-3-Hydroxybutanoyl-[acyl-carrier protein]:NADP+ oxidoreductase, EC 2.3.1.86
   NADP + (R)-3-Hydroxybutanoyl-[acyl-carrier protein] <-> H+ + Acetoacetyl-ACP + NADPH  (cytosol_0)
   Genes: Anabaena_variabilis.CDS.6382 or Anabaena_variabilis.CDS.5729 or Anabaena_variabilis.CDS.2497 or Anabaena_variabilis.CDS.4549 or Anabaena_variabilis.CDS.1064 or Anabaena_variabilis.CDS.4680 or Anabaena_variabilis.CDS.1815 or Anabaena_variabilis.CDS.6238 or Anabaena_variabilis.CDS.5050 or Anabaena_variabilis.CDS.548 or Anabaena_variabilis.CDS.3691 or Anabaena_variabilis.CDS.4107

16. (3R)-3-Hydroxydecanoyl-[acyl-carrier-protein]:NADP+ oxidoreductase, EC 2.3.1.86
   (R)-3-Hydroxydecanoyl-[acyl-carrier protein] + NADP <-> H+ + 3-oxodecanoyl-acp + NADPH  (cytosol_0)
   Genes: Anabaena_variabilis.CDS.6382 or Anabaena_variabilis.CDS.5729 or Anabaena_variabilis.CDS.2497 or Anabaena_variabilis.CDS.4549 or Anabaena_variabilis.CDS.1064 or Anabaena_variabilis.CDS.4680 or Anabaena_variabilis.CDS.1815 or Anabaena_variabilis.CDS.6238 or Anabaena_variabilis.CDS.5050 or Anabaena_variabilis.CDS.548 or Anabaena_variabilis.CDS.3691 or Anabaena_variabilis.CDS.4107

17. Decanoyl-[acyl-carrier protein]:malonyl-CoA, EC 1.3.1.9
   (2E)-Decenoyl-[acp] + H+ + NADH -> Decanoyl-ACP + NAD  (cytosol_0)
   Genes: Anabaena_variabilis.CDS.4686 or Anabaena_variabilis.CDS.2756 or Anabaena_variabilis.CDS.4487